One subsystem of Model Exported from COBRA Toolbox (hongzhonglu/yeast_GEM_multi_omics_analysis), a genome-scale metabolic model of Saccharomyces cerevisiae S288C: 33 reactions and 2 genes.

- diglyceride (1-16:0, 2-16:1) (s_2967) ⇌ diglyceride (1-16:0, 2-16:1) (s_2996) in the cytoplasm. diglyceride (1-16:0, 2-16:1) transport, ER membrane-Golgi membrane, no gene assigned.
- diglyceride (1-16:1, 2-16:1) (s_2969) ⇌ diglyceride (1-16:1, 2-16:1) (s_3000) in the cytoplasm. diglyceride (1-16:1, 2-16:1) transport, ER membrane-Golgi membrane, no gene assigned.
- diglyceride (1-18:0, 2-16:1) (s_2971) ⇌ diglyceride (1-18:0, 2-16:1) (s_3004) in the cytoplasm. diglyceride (1-18:0, 2-16:1) transport, ER membrane-Golgi membrane, no gene assigned.
- diglyceride (1-18:1, 2-16:1) (s_2973) ⇌ diglyceride (1-18:1, 2-16:1) (s_3008) in the cytoplasm. diglyceride (1-18:1, 2-16:1) transport, ER membrane-Golgi membrane, no gene assigned.
- diglyceride (1-16:0, 2-18:1) (s_2968) ⇌ diglyceride (1-16:0, 2-18:1) (s_2998) in the cytoplasm. diglyceride (1-16:0, 2-18:1) transport, ER membrane-Golgi membrane, no gene assigned.
- diglyceride (1-16:1, 2-18:1) (s_2970) ⇌ diglyceride (1-16:1, 2-18:1) (s_3002) in the cytoplasm. diglyceride (1-16:1, 2-18:1) transport, ER membrane-Golgi membrane, no gene assigned.
- diglyceride (1-18:0, 2-18:1) (s_2972) ⇌ diglyceride (1-18:0, 2-18:1) (s_3006) in the cytoplasm. diglyceride (1-18:0, 2-18:1) transport, ER membrane-Golgi membrane, no gene assigned.
- diglyceride (1-18:1, 2-18:1) (s_2974) ⇌ diglyceride (1-18:1, 2-18:1) (s_3010) in the cytoplasm. diglyceride (1-18:1, 2-18:1) transport, ER membrane-Golgi membrane, no gene assigned.
- phosphatidate (1-16:0, 2-16:1) (s_2954) ⇌ phosphatidate (1-16:0, 2-16:1) (s_2993) in the cytoplasm. phosphatidate (1-16:0, 2-16:1) transport, ER membrane-Golgi membrane, no gene assigned.
- phosphatidate (1-16:1, 2-16:1) (s_2956) ⇌ phosphatidate (1-16:1, 2-16:1) (s_2999) in the cytoplasm. phosphatidate (1-16:1, 2-16:1) transport, ER membrane-Golgi membrane, no gene assigned.
- phosphatidate (1-18:0, 2-16:1) (s_2958) ⇌ phosphatidate (1-18:0, 2-16:1) (s_3003) in the cytoplasm. phosphatidate (1-18:0, 2-16:1) transport, ER membrane-Golgi membrane, no gene assigned.
- phosphatidate (1-18:1, 2-16:1) (s_2960) ⇌ phosphatidate (1-18:1, 2-16:1) (s_3007) in the cytoplasm. phosphatidate (1-18:1, 2-16:1) transport, ER membrane-Golgi membrane, no gene assigned.
- phosphatidate (1-16:0, 2-18:1) (s_2955) ⇌ phosphatidate (1-16:0, 2-18:1) (s_2997) in the cytoplasm. phosphatidate (1-16:0, 2-18:1) transport, ER membrane-Golgi membrane, no gene assigned.
- phosphatidate (1-16:1, 2-18:1) (s_2957) ⇌ phosphatidate (1-16:1, 2-18:1) (s_3001) in the cytoplasm. phosphatidate (1-16:1, 2-18:1) transport, ER membrane-Golgi membrane, no gene assigned.
- phosphatidate (1-18:0, 2-18:1) (s_2959) ⇌ phosphatidate (1-18:0, 2-18:1) (s_3005) in the cytoplasm. phosphatidate (1-18:0, 2-18:1) transport, ER membrane-Golgi membrane, no gene assigned.
- phosphatidate (1-18:1, 2-18:1) (s_2961) ⇌ phosphatidate (1-18:1, 2-18:1) (s_3009) in the cytoplasm. phosphatidate (1-18:1, 2-18:1) transport, ER membrane-Golgi membrane, no gene assigned.
- 1-phosphatidyl-1D-myo-inositol (1-16:0, 2-16:1) (s_3118) ⇌ 1-phosphatidyl-1D-myo-inositol (1-16:0, 2-16:1) (s_3358) in the cytoplasm. 1-phosphatidyl-1D-myo-inositol (1-16:0, 2-16:1) transport, ER membrane-Golgi membrane, no gene assigned.
- 1-phosphatidyl-1D-myo-inositol (1-16:1, 2-16:1) (s_3119) ⇌ 1-phosphatidyl-1D-myo-inositol (1-16:1, 2-16:1) (s_3362) in the cytoplasm. 1-phosphatidyl-1D-myo-inositol (1-16:1, 2-16:1) transport, ER membrane-Golgi membrane, no gene assigned.
- 1-phosphatidyl-1D-myo-inositol (1-18:0, 2-16:1) (s_3120) ⇌ 1-phosphatidyl-1D-myo-inositol (1-18:0, 2-16:1) (s_3364) in the cytoplasm. 1-phosphatidyl-1D-myo-inositol (1-18:0, 2-16:1) transport, ER membrane-Golgi membrane, no gene assigned.
- 1-phosphatidyl-1D-myo-inositol (1-18:1, 2-16:1) (s_3121) ⇌ 1-phosphatidyl-1D-myo-inositol (1-18:1, 2-16:1) (s_3366) in the cytoplasm. 1-phosphatidyl-1D-myo-inositol (1-18:1, 2-16:1) transport, ER membrane-Golgi membrane, no gene assigned.
- 1-phosphatidyl-1D-myo-inositol (1-16:0, 2-18:1) (s_3122) ⇌ 1-phosphatidyl-1D-myo-inositol (1-16:0, 2-18:1) (s_3368) in the cytoplasm. 1-phosphatidyl-1D-myo-inositol (1-16:0, 2-18:1) transport, ER membrane-Golgi membrane, no gene assigned.
- 1-phosphatidyl-1D-myo-inositol (1-16:1, 2-18:1) (s_3123) ⇌ 1-phosphatidyl-1D-myo-inositol (1-16:1, 2-18:1) (s_3370) in the cytoplasm. 1-phosphatidyl-1D-myo-inositol (1-16:1, 2-18:1) transport, ER membrane-Golgi membrane, no gene assigned.
- 1-phosphatidyl-1D-myo-inositol (1-18:0, 2-18:1) (s_3124) ⇌ 1-phosphatidyl-1D-myo-inositol (1-18:0, 2-18:1) (s_3372) in the cytoplasm. 1-phosphatidyl-1D-myo-inositol (1-18:0, 2-18:1) transport, ER membrane-Golgi membrane, no gene assigned.
- 1-phosphatidyl-1D-myo-inositol (1-18:1, 2-18:1) (s_3125) ⇌ 1-phosphatidyl-1D-myo-inositol (1-18:1, 2-18:1) (s_3374) in the cytoplasm. 1-phosphatidyl-1D-myo-inositol (1-18:1, 2-18:1) transport, ER membrane-Golgi membrane, no gene assigned.
- phosphatidyl-L-serine (1-16:0, 2-16:1) (s_3109) ⇌ phosphatidyl-L-serine (1-16:0, 2-16:1) (s_3145) in the cytoplasm. phosphatidyl-L-serine (1-16:0, 2-16:1) transport, ER membrane-Golgi membrane, encoded by NEO1 [YIL048W] or DNF3 [YMR162C].
- phosphatidyl-L-serine (1-16:1, 2-16:1) (s_3110) ⇌ phosphatidyl-L-serine (1-16:1, 2-16:1) (s_3149) in the cytoplasm. phosphatidyl-L-serine (1-16:1, 2-16:1) transport, ER membrane-Golgi membrane, encoded by NEO1 [YIL048W] or DNF3 [YMR162C].
- phosphatidyl-L-serine (1-18:0, 2-16:1) (s_3111) ⇌ phosphatidyl-L-serine (1-18:0, 2-16:1) (s_3151) in the cytoplasm. phosphatidyl-L-serine (1-18:0, 2-16:1) transport, ER membrane-Golgi membrane, encoded by NEO1 [YIL048W] or DNF3 [YMR162C].
- phosphatidyl-L-serine (1-18:1, 2-16:1) (s_3112) ⇌ phosphatidyl-L-serine (1-18:1, 2-16:1) (s_3153) in the cytoplasm. phosphatidyl-L-serine (1-18:1, 2-16:1) transport, ER membrane-Golgi membrane, encoded by NEO1 [YIL048W] or DNF3 [YMR162C].
- phosphatidyl-L-serine (1-16:0, 2-18:1) (s_3113) ⇌ phosphatidyl-L-serine (1-16:0, 2-18:1) (s_3155) in the cytoplasm. phosphatidyl-L-serine (1-16:0, 2-18:1) transport, ER membrane-Golgi membrane, encoded by NEO1 [YIL048W] or DNF3 [YMR162C].
- phosphatidyl-L-serine (1-16:1, 2-18:1) (s_3114) ⇌ phosphatidyl-L-serine (1-16:1, 2-18:1) (s_3157) in the cytoplasm. phosphatidyl-L-serine (1-16:1, 2-18:1) transport, ER membrane-Golgi membrane, encoded by NEO1 [YIL048W] or DNF3 [YMR162C].
- phosphatidyl-L-serine (1-18:0, 2-18:1) (s_3115) ⇌ phosphatidyl-L-serine (1-18:0, 2-18:1) (s_3159) in the cytoplasm. phosphatidyl-L-serine (1-18:0, 2-18:1) transport, ER membrane-Golgi membrane, encoded by NEO1 [YIL048W] or DNF3 [YMR162C].
- phosphatidyl-L-serine (1-18:1, 2-18:1) (s_3116) ⇌ phosphatidyl-L-serine (1-18:1, 2-18:1) (s_3161) in the cytoplasm. phosphatidyl-L-serine (1-18:1, 2-18:1) transport, ER membrane-Golgi membrane, encoded by NEO1 [YIL048W] or DNF3 [YMR162C].
- H2O + ATP + phospholipid → H+ + phosphate + phospholipid + ADP in the cytoplasm. Probable phospholipid-transporting ATPase DNF3 (EC 3.6.3.1) (Aminophospholipid translocase) (APT) (Phospholipid translocase) (PLT), encoded by DNF3 [YMR162C]. added after new annotation (PR #142)

Genes: NEO1, DNF3

Subsystem: Transport [erm, gm]